De Novo Triacylglycerol Biosynthesis TG(18:1(11Z)/16:0/20:3(5Z,8Z,11Z)) (SMP0154731)

Organism: Bos taurus
Category: Metabolite Pathway / Metabolic
Propagated by homology from SMP0021699

Description
A triglyceride (TG, triacylglycerol, TAG, or triacylglyceride) is an ester derived from glycerol and three fatty acids. Triglycerides are the main constituents of body fat in humans and other animals, as well as vegetable fat. They are also present in the blood to enable the bidirectional transference of adipose fat and blood glucose from the liver, and are a major component of human skin oils. (Wikipedia) De novo biosynthesis of triglycerides is also known as the phosphatidic acid pathway, and it is mainly associated with the liver and adipose tissue. All membrane-localized enzymes are coloured dark green in the image. First, dihydroxyacetone phosphate (or glycerone phosphate) from glycolysis is used by the cytosolic enzyme glycerol-3-phosphate dehydrogenase [NAD(+)] to synthesize sn-glycerol 3-phosphate. Second, the mitochondrial outer membrane enzyme glycerol-3-phosphate acyltransferase esterifies an acyl-group to the sn-1 position of sn-glycerol 3-phosphate to form 1-acyl-sn-glycerol 3-phosphate (lysophosphatidic acid or LPA). The next three steps are localized to the endoplasmic reticulum membrane. The enzyme 1-acyl-sn-glycerol-3-phosphate acyltransferase converts LPA into phosphatidic acid (1,2-diacyl-sn-glycerol 3-phosphate) by esterifying an acyl-group to the sn-2 position of the glycerol backbone. Next, magnesium-dependent phosphatidate phosphatase catalyzes the conversion of phosphatidic acid into diacylglycerol. Last, the enzyme diacylglycerol O-acyltransferase synthesizes triacylglycerol from diacylglycerol and a fatty acyl-CoA.

Proteins
Glycerol-3-phosphate dehydrogenase [NAD(+)], cytoplasmic (GPD1, Q5EA88)

Metabolites
cis-Vaccenoyl-CoA; Coenzyme A; DG(18:1(11Z)/16:0/0:0); Dihydroxyacetone phosphate; Glycerol 3-phosphate; Hydrogen Ion; LysoPA(18:1(11Z)/0:0); Meadoyl-CoA; NAD; NADH; PA(18:1(11Z)/16:0); Phosphate; TG(18:1(11Z)/16:0/20:3(5Z,8Z,11Z)); Water

Reactions among these elements
1. PA(18:1(11Z)/16:0) + Water => DG(18:1(11Z)/16:0/0:0) + Phosphate; catalyst: Phosphatidate phosphatase
2. DG(18:1(11Z)/16:0/0:0) + Meadoyl-CoA => TG(18:1(11Z)/16:0/20:3(5Z,8Z,11Z)) + Coenzyme A; catalyst: Diacylglycerol O-acyltransferase
3. Dihydroxyacetone phosphate + NADH => Glycerol 3-phosphate + NAD; catalyst: Glycerol-3-phosphate dehydrogenase [NAD(+)], cytoplasmic (GPD1)
4. cis-Vaccenoyl-CoA + Glycerol 3-phosphate => Coenzyme A + LysoPA(18:1(11Z)/0:0); catalyst: Glycerol-3-phosphate acyltransferase (GNPAT), glycerol-3-phosphate acyltransferase

References
PMID 16305752, PMID 16276094, PMID 11860120, PMID 19393038, PMID 11827942, PMID 12077321